One subsystem of Spirodela_polyrhiza_SEED_model (dengxiao01/model_contorl), a genome-scale metabolic model of Spirodela polyrhiza: 3 reactions and 6 genes.
The model file names no subsystems; reactions are grouped by the subsystem or pathway that their identifiers have in BiGG, VMH, KEGG or MetaCyc, so a group may be only a fragment of its pathway.

1. fatty-acid--CoA ligase (decanoate), peroxisomal, EC 6.2.1.3
   ATP + CoA + Decanoate → PPi + AMP + H+ + Decanoyl-CoA  (stroma_0)
   Genes: Spipo7G0043300 or Spipo18G0011700 or Spipo22G0000300 or Spipo13G0009500 or Spipo3G0077600 or Spipo26G0016500

2. fatty-acid--CoA ligase (decanoate), peroxisomal, EC 6.2.1.3
   ATP + CoA + Decanoate → PPi + AMP + H+ + Decanoyl-CoA  (endoplasmic_Reticulum_0)
   Genes: Spipo7G0043300 or Spipo18G0011700 or Spipo22G0000300 or Spipo13G0009500 or Spipo3G0077600 or Spipo26G0016500

3. fatty-acid--CoA ligase (decanoate), peroxisomal, EC 6.2.1.3
   ATP + CoA + Decanoate → PPi + AMP + H+ + Decanoyl-CoA  (peroxisome_0)
   Genes: Spipo7G0043300 or Spipo18G0011700 or Spipo22G0000300 or Spipo13G0009500 or Spipo3G0077600 or Spipo26G0016500

Subsystem: fatty acid salvage